# Biosynthesis of nucleotide sugars - Flavobacterium bizetiae
KEGG pathway fbi01250
Organism: Flavobacterium bizetiae (Prokaryotes > Bacteria > Bacteroidota > Flavobacterium)
Derived from the reference map by orthology, which does not show that the pathway is active here.
Class: Pathway map

[CMP-KDO biosynthesis, ribulose-5P => CMP-KDO (module M00063, complete in this genome)]
Step 1: D-Ribulose 5-phosphate => D-Arabinose 5-phosphate. D-Arabinose 5-phosphate <=> D-Ribulose 5-phosphate (R01530, EC 5.3.1.13). Catalysed by arabinose-5-phosphate isomerase: L0669_01440.
Step 2: D-Arabinose 5-phosphate => 3-Deoxy-D-manno-octulosonate 8-phosphate. 3-Deoxy-D-manno-octulosonate 8-phosphate + Orthophosphate <=> Phosphoenolpyruvate + D-Arabinose 5-phosphate + H2O (R03254, EC 2.5.1.55). Catalysed by 2-dehydro-3-deoxyphosphooctonate aldolase (KDO 8-P synthase): kdsA (L0669_13795).
Step 3: 3-Deoxy-D-manno-octulosonate 8-phosphate => 3-Deoxy-D-manno-octulosonate. 3-Deoxy-D-manno-octulosonate 8-phosphate + H2O <=> 3-Deoxy-D-manno-octulosonate + Orthophosphate (R03350, EC 3.1.3.45). Catalysed by 3-deoxy-D-manno-octulosonate 8-phosphate phosphatase (KDO 8-P phosphatase): L0669_17130.
Step 4: 3-Deoxy-D-manno-octulosonate => CMP-3-deoxy-D-manno-octulosonate. CTP + 3-Deoxy-D-manno-octulosonate <=> Diphosphate + CMP-3-deoxy-D-manno-octulosonate (R03351, EC 2.7.7.38). Catalysed by 3-deoxy-manno-octulosonate cytidylyltransferase (CMP-KDO synthetase): kdsB (L0669_20030).

[dTDP-L-Rha biosynthesis, Glc-1P => dTDP-L-Rha (module M00793, complete in this genome)]
Step 1: D-Glucose 1-phosphate => dTDP-glucose. dTTP + D-Glucose 1-phosphate <=> Diphosphate + dTDP-glucose (R02328, EC 2.7.7.24). Catalysed by glucose-1-phosphate thymidylyltransferase: rfbA (L0669_01645), L0669_05430, L0669_12195.
Step 2: dTDP-glucose => dTDP-4-oxo-6-deoxy-D-glucose. dTDP-glucose <=> dTDP-4-oxo-6-deoxy-D-glucose + H2O (R06513, EC 4.2.1.46). Catalysed by dTDP-glucose 4,6-dehydratase: rfbB (L0669_01775), L0669_05285.
Step 3: dTDP-4-oxo-6-deoxy-D-glucose <=> dTDP-4-dehydro-beta-L-rhamnose (R06514, EC 5.1.3.13). Catalysed by dTDP-4-dehydrorhamnose 3,5-epimerase: rfbC (L0669_01655).
Step 4: dTDP-4-dehydro-beta-L-rhamnose => dTDP-L-rhamnose. dTDP-L-rhamnose + NADP+ <=> dTDP-4-dehydro-beta-L-rhamnose + NADPH + H+ (R02777, EC 1.1.1.133). Catalysed by dTDP-4-dehydrorhamnose reductase: rfbD (L0669_01650).

[UDP-GalNAcA biosynthesis, UDP-GlcNAc => UDP-GalNAcA (module M01036, complete in this genome)]
Step 1: UDP-N-acetyl-alpha-D-glucosamine => UDP-N-acetyl-2-amino-2-deoxy-D-glucuronate. UDP-N-acetyl-alpha-D-glucosamine + 2 NAD+ + H2O <=> UDP-N-acetyl-2-amino-2-deoxy-D-glucuronate + 2 NADH + 2 H+ (R00421, EC 1.1.1.136). Catalysed by UDP-N-acetyl-D-glucosamine/UDP-N-acetyl-D-galactosamine dehydrogenase: L0669_01790.
Step 2: UDP-N-acetyl-2-amino-2-deoxy-D-glucuronate <=> UDP-N-acetyl-D-galactosaminuronic acid (R08706, EC 5.1.3.45). Catalysed by UDP-N-acetylglucosamine/UDP-N-acetyl-alpha-D-glucosaminouronate 4-epimerase: L0669_01805.
Step 3: From the substrate of step 1: UDP-N-acetyl-alpha-D-glucosamine <=> UDP-N-acetyl-D-galactosamine (R00418, EC 5.1.3.7). Catalysed by UDP-N-acetylglucosamine/UDP-N-acetyl-alpha-D-glucosaminouronate 4-epimerase: L0669_01805.
Step 4: UDP-N-acetyl-D-galactosamine => UDP-N-acetyl-D-galactosaminuronic acid. UDP-N-acetyl-D-galactosamine + 2 NAD+ + H2O <=> UDP-N-acetyl-D-galactosaminuronic acid + 2 NADH + 2 H+ (R06894, EC 1.1.1.-). Catalysed by UDP-N-acetyl-D-glucosamine/UDP-N-acetyl-D-galactosamine dehydrogenase: L0669_01790.

[GDP-Man biosynthesis, Fru-6P => GDP-Man (module M01000, complete in this genome)]
Step 1: D-Fructose 6-phosphate <=> D-Mannose 6-phosphate. D-Mannose 6-phosphate <=> D-Fructose 6-phosphate (R00772, EC 5.3.1.8). Catalysed by mannose-6-phosphate isomerase: L0669_01385.
Step 2: D-Mannose 6-phosphate <=> D-Mannose 1-phosphate (R01818, EC 5.4.2.8). Catalysed by phosphomannomutase: glmM (L0669_19975).
Step 3: D-Mannose 1-phosphate => GDP-mannose. GTP + D-Mannose 1-phosphate <=> Diphosphate + GDP-mannose (R00885, EC 2.7.7.13). Catalysed by mannose-1-phosphate guanylyltransferase: L0669_01780.

[UDP-Gal biosynthesis, Gal => UDP-Gal (module M00554, complete in this genome)]
Step 1: alpha-D-Galactose => alpha-D-Galactose 1-phosphate. ATP + alpha-D-Galactose <=> ADP + alpha-D-Galactose 1-phosphate (R01092, EC 2.7.1.6). Catalysed by galactokinase: galK (L0669_05700), L0669_12190.
Step 2: alpha-D-Galactose 1-phosphate => UDP-alpha-D-galactose. UDP-glucose + alpha-D-Galactose 1-phosphate <=> D-Glucose 1-phosphate + UDP-alpha-D-galactose (R00955, EC 2.7.7.12). Catalysed by UDPglucose--hexose-1-phosphate uridylyltransferase: L0669_05695.

[GDP-L-Fuc biosynthesis, GDP-Man => GDP-L-Fuc (module M01016, complete in this genome)]
Step 1: GDP-mannose => GDP-4-dehydro-6-deoxy-D-mannose. GDP-mannose <=> GDP-4-dehydro-6-deoxy-D-mannose + H2O (R00888, EC 4.2.1.47). Catalysed by GDPmannose 4,6-dehydratase: gmd (L0669_01680).
Step 2: GDP-4-dehydro-6-deoxy-D-mannose => GDP-L-fucose. GDP-L-fucose + NADP+ <=> GDP-4-dehydro-6-deoxy-D-mannose + NADPH + H+ (R05692, EC 1.1.1.271). Catalysed by GDP-L-fucose synthase: L0669_01675.

[UDP-MurNAc biosynthesis, Fru-6P => UDP-MurNAc (module M00995, partly present)]
Step 1: D-Fructose 6-phosphate => D-Glucosamine 6-phosphate. L-Glutamine + D-Fructose 6-phosphate <=> L-Glutamate + D-Glucosamine 6-phosphate (R00768, EC 2.6.1.16). Catalysed by glutamine---fructose-6-phosphate transaminase (isomerizing): glmS (L0669_04240).
Step 2: D-Glucosamine 6-phosphate => alpha-D-Glucosamine 1-phosphate. Reaction R02060. No gene is listed for this step.
Step 3: alpha-D-Glucosamine 1-phosphate => N-Acetyl-alpha-D-glucosamine 1-phosphate. Acetyl-CoA + alpha-D-Glucosamine 1-phosphate <=> CoA + N-Acetyl-alpha-D-glucosamine 1-phosphate (R05332, EC 2.3.1.157). Catalysed by bifunctional UDP-N-acetylglucosamine pyrophosphorylase / glucosamine-1-phosphate N-acetyltransferase: L0669_04410.
Step 4: N-Acetyl-alpha-D-glucosamine 1-phosphate => UDP-N-acetyl-alpha-D-glucosamine. UTP + N-Acetyl-alpha-D-glucosamine 1-phosphate <=> Diphosphate + UDP-N-acetyl-alpha-D-glucosamine (R00416, EC 2.7.7.23). Catalysed by bifunctional UDP-N-acetylglucosamine pyrophosphorylase / glucosamine-1-phosphate N-acetyltransferase: L0669_04410.
Step 5: UDP-N-acetyl-alpha-D-glucosamine => UDP-N-acetyl-3-(1-carboxyvinyl)-D-glucosamine. Phosphoenolpyruvate + UDP-N-acetyl-alpha-D-glucosamine <=> UDP-N-acetyl-3-(1-carboxyvinyl)-D-glucosamine + Orthophosphate (R00660, EC 2.5.1.7). Catalysed by UDP-N-acetylglucosamine 1-carboxyvinyltransferase: murA (L0669_00760).
Step 6: UDP-N-acetyl-3-(1-carboxyvinyl)-D-glucosamine => UDP-N-acetylmuramate. UDP-N-acetylmuramate + NAD+ <=> UDP-N-acetyl-3-(1-carboxyvinyl)-D-glucosamine + NADH + H+ (R03191, EC 1.3.1.98). Catalysed by UDP-N-acetylmuramate dehydrogenase: murB (L0669_01150). Alternatively: UDP-N-acetylmuramate + NADP+ <=> UDP-N-acetyl-3-(1-carboxyvinyl)-D-glucosamine + NADPH + H+ (R03192, EC 1.3.1.98). Catalysed by UDP-N-acetylmuramate dehydrogenase: murB.

[UDP-Glc biosynthesis, Glc => UDP-Glc (module M00549, partly present)]
Step 1: alpha-D-Glucose => alpha-D-Glucose 6-phosphate. ATP + alpha-D-Glucose <=> ADP + alpha-D-Glucose 6-phosphate (R01786, EC 2.7.1.2). Catalysed by glucokinase: L0669_15790.
Step 2: alpha-D-Glucose 6-phosphate => D-Glucose 1-phosphate. D-Glucose 1-phosphate <=> alpha-D-Glucose 6-phosphate (R00959, EC 5.4.2.2). Catalysed by phosphoglucomutase: L0669_00655.
Step 3: D-Glucose 1-phosphate => UDP-glucose. Reaction R00289. No gene is listed for this step.

[CMP-Neu5Ac biosynthesis, bacteria, UDP-GlcNAc => CMP-Neu5Ac (module M00922, partly present)]
Step 1: UDP-N-acetyl-alpha-D-glucosamine => N-Acetyl-D-mannosamine. UDP-N-acetyl-alpha-D-glucosamine + H2O <=> N-Acetyl-D-mannosamine + UDP (R00414, EC 3.2.1.183). Catalysed by UDP-N-acetylglucosamine 2-epimerase (hydrolysing): neuC (L0669_01555).
Step 2: N-Acetyl-D-mannosamine => N-Acetylneuraminate. N-Acetylneuraminate + Orthophosphate <=> N-Acetyl-D-mannosamine + Phosphoenolpyruvate + H2O (R01804, EC 2.5.1.56). Catalysed by N-acetylneuraminate synthase: L0669_01565.
Step 3: N-Acetylneuraminate <=> CMP-N-acetylneuraminate. Reaction R01117. No gene is listed for this step.

[Further reactions]
* N-Acetyl-D-mannosamine 6-phosphate => N-Acetylneuraminate 9-phosphate. N-Acetylneuraminate 9-phosphate + Orthophosphate <=> N-Acetyl-D-mannosamine 6-phosphate + Phosphoenolpyruvate + H2O (R04435, EC 2.5.1.56). Catalysed by N-acetylneuraminate synthase: L0669_01565.
* UDP-2-acetamido-2-deoxy-alpha-D-ribo-hex-3-uluronate => UDP-2-acetamido-3-amino-2,3-dideoxy-alpha-D-glucuronate. UDP-2-acetamido-2-deoxy-alpha-D-ribo-hex-3-uluronate + L-Glutamate <=> UDP-2-acetamido-3-amino-2,3-dideoxy-alpha-D-glucuronate + 2-Oxoglutarate (R10141, EC 2.6.1.98). Catalysed by UDP-2-acetamido-2-deoxy-ribo-hexuluronate aminotransferase: L0669_08955.
* 1,6-Anhydro-N-acetyl-beta-muramate => N-Acetylmuramic acid 6-phosphate. ATP + 1,6-Anhydro-N-acetyl-beta-muramate + H2O <=> ADP + N-Acetylmuramic acid 6-phosphate (R12755, EC 2.7.1.170). Catalysed by anhydro-N-acetylmuramic acid kinase: L0669_22120.
* dTDP-4-oxo-6-deoxy-D-glucose => dTDP-4-amino-4,6-dideoxy-D-galactose. dTDP-4-amino-4,6-dideoxy-D-galactose + 2-Oxoglutarate <=> dTDP-4-oxo-6-deoxy-D-glucose + L-Glutamate (R04438, EC 2.6.1.59). Catalysed by dTDP-4-amino-4,6-dideoxygalactose transaminase: rffA (L0669_01615).
* UDP-glucose => UDP-glucuronate. UDP-glucose + H2O + 2 NAD+ <=> UDP-glucuronate + 2 NADH + 2 H+ (R00286, EC 1.1.1.22). Catalysed by UDPglucose 6-dehydrogenase: L0669_01800.
* UDP-N-acetyl-alpha-D-glucosamine <=> UDP-N-acetyl-D-mannosamine (R00420, EC 5.1.3.14). Catalysed by UDP-N-acetylglucosamine 2-epimerase (non-hydrolysing): wecB (L0669_05295).
* UDP-glucose <=> UDP-alpha-D-galactose (R00291, EC 5.1.3.2). Catalysed by UDP-glucose 4-epimerase: galE (L0669_08965).
* D-Glucose 1-phosphate => ADP-glucose. ATP + D-Glucose 1-phosphate <=> Diphosphate + ADP-glucose (R00948, EC 2.7.7.27). Catalysed by glucose-1-phosphate adenylyltransferase: L0669_17390.
* alpha-D-Glucose 6-phosphate <=> D-Fructose 6-phosphate (R13199, EC 5.3.1.9). Catalysed by glucose-6-phosphate isomerase: pgi (L0669_03725).
* D-Fructose => D-Fructose 6-phosphate. ATP + D-Fructose <=> ADP + D-Fructose 6-phosphate (R00760, EC 2.7.1.4). Catalysed by fructokinase: L0669_18795.

[Modules complete in this genome]
* CMP-KDO biosynthesis, ribulose-5P => CMP-KDO (M00063)
* UDP-Gal biosynthesis, Gal => UDP-Gal (M00554)
* dTDP-L-Rha biosynthesis, Glc-1P => dTDP-L-Rha (M00793)
* GDP-L-Fuc biosynthesis, GDP-Man => GDP-L-Fuc (M01016)
* UDP-GalNAcA biosynthesis, UDP-GlcNAc => UDP-GalNAcA (M01036)
* GDP-Man biosynthesis, Fru-6P => GDP-Man (M01000)
